21025 (SBRG/Pseudomonas_putida_GEMs): Lysine metabolism
Organism: an organism or community that the file does not name
18 reactions and 15 genes.
The model file names no subsystems; reactions are grouped by the subsystem or pathway that their identifiers have in BiGG, VMH, KEGG or MetaCyc, so a group may be only a fragment of its pathway.

1. 2 Aminoadipate 6 semialdehyde (AADSACYCL), EC 1.2.1.31, 1.4.1.18
   H2O + H+ + 2,3,4,5-Tetrahydropyridine-2-carboxylate <-> L 2 Aminoadipate 6 semialdehyde  (cytosol)
   Genes: PP_s0001
   MetaNetX MNXR95152

2. L aminoadipate semialdehyde dehydrogenase NADH (AASAD3), EC 1.2.1.31
   L 2 Aminoadipate 6 semialdehyde + H2O + Nicotinamide adenine dinucleotide -> L 2 Aminoadipate + 2 H+ + Nicotinamide adenine dinucleotide - reduced  (cytosol)
   Genes: PP_5258

3. Cadaverine aminotranferase (DAPAT)
   1,5-Diaminopentane + 2-Oxoglutarate -> L-Glutamate + H2O + H+ + Piperideine  (cytosol)

4. 5 aminopentanoate2 oxoglutarate aminotransferase (APTNAT), EC 2.6.1.48
   5-Aminopentanoate + 2-Oxoglutarate <-> L-Glutamate + 5-Oxopentanoate  (cytosol)
   Genes: PP_0214

5. glutarate semialdehydeNAD oxidoreductase (OXPTNDH), EC 1.2.1.20
   H2O + Nicotinamide adenine dinucleotide + 5-Oxopentanoate <-> Glutarate + 2 H+ + Nicotinamide adenine dinucleotide - reduced  (cytosol)
   Genes: PP_0213

6. glutaryl CoA synthetase (GLCOAS), EC 6.2.1.6
   ATP + Coenzyme A + Glutarate -> ADP + Glutaryl-CoA mitochondria + Phosphate  (cytosol)

7. glutaryl CoA dehydrogenase citosol (GLUTCOADHc), EC 1.3.99.7
   Flavin adenine dinucleotide oxidized + Glutaryl-CoA mitochondria + H+ -> Crotonoyl-CoA + CO2 + Flavin adenine dinucleotide reduced  (cytosol)
   Genes: PP_0158

8. glutarate hydroxylase (GLUTARH)
   2-Oxoglutarate + Glutarate + O2 -> (S)-2-Hydroxyglutarate + CO2 + Succinate  (cytosol)
   Genes: PP_2909

9. Piperideine dehydrogenase (PPRDNDH), EC 1.5.1
   2 H2O + Nicotinamide adenine dinucleotide + Piperideine -> 5-Aminopentanoate + H+ + Nicotinamide adenine dinucleotide - reduced  (cytosol)

10. D Amino acid dehydrogenase (DLYSAD), EC 1.4.99.1
   Flavin adenine dinucleotide oxidized + H2O + D-Lysine -> 6-Amino-2-oxohexanoate + Flavin adenine dinucleotide reduced + Ammonium  (cytosol)
   Genes: PP_3596 or PP_5270 or PP_2246

11. 6 Amino 2 oxohexanoate cyclation (AOXHEXCYCL)
   6-Amino-2-oxohexanoate <-> Delta1-Piperideine-2-carboxylate + H2O  (cytosol)
   Genes: PP_s0001

12. L PipecolateNADP 2 oxidoreductase (1PPDCRc), EC 1.5.1.21
   Delta1-Piperideine-2-carboxylate + H+ + Nicotinamide adenine dinucleotide phosphate - reduced -> L-pipecolic acid; piperidine-2-carboxylic acid + Nicotinamide adenine dinucleotide phosphate  (cytosol)
   Genes: PP_3591

13. D Lysine2 oxoglutarate aminotransferase (DLYSOXGAT)
   2-Oxoglutarate + D-Lysine <-> 6-Amino-2-oxohexanoate + D-Glutamate  (cytosol)
   Genes: PP_3590

14. D Lysinepyruvate aminotransferase (DLYSPYRAT)
   D-Lysine + Pyruvate <-> 6-Amino-2-oxohexanoate + D-Alanine  (cytosol)
   Genes: PP_3590

15. lysine oxygenase (LYSMO), EC 1.13.12.2
   L-Lysine + O2 -> 5-Aminopentanamide + CO2 + H2O + H+  (cytosol)
   Genes: PP_0383

16. 5 aminopentanamide amidohydrolase (APENTAMAH2), EC 3.5.1.30
   5-Aminopentanamide + H2O + H+ -> 5-Aminopentanoate + Ammonium  (cytosol)
   Genes: PP_0382

17. 2 Oxoadipatelipoamde 2 oxidoreductase decarboxylating and acceptor succinylating (OXOADLR), EC 1.2.4.2
   2 Oxoadipate + H+ + Lipoamide -> S-Glutaryldihydrolipoamide + CO2  (cytosol)
   Genes: PP_4188

18. Glutaryl CoAdihydrolipoamide S succinyltransferase (GLCOASYNT), EC 2.3.1.61
   S-Glutaryldihydrolipoamide + Coenzyme A -> Dihydrolipoamide + Glutaryl-CoA mitochondria  (cytosol)
   Genes: PP_4189

Genes: PP_3591, PP_s0001, PP_5258, PP_0382, PP_0214, PP_3596, PP_5270, PP_2246, PP_3590, PP_4189, PP_0158, PP_0383, PP_4188, PP_0213, PP_2909